Thiamine metabolism in Helicobacter pylori UM032
Subsystem of 1311573.5 (emmamglass/PATHGENN), a genome-scale metabolic model of Helicobacter pylori UM032. It holds 10 reactions and 8 genes.
The model file names no subsystems; reactions are grouped by the subsystem or pathway that their identifiers have in BiGG, VMH, KEGG or MetaCyc, so a group may be only a fragment of its pathway.
The model names genes by KEGG entries, such as hpyr:K747_11200. These are probably homologs, not this organism's own genes.

1. Hydroxymethylpyrimidine Kinase (Phosphorylating) (rxn28046_c), EC 2.7.1.49
   Toxopyrimidine + ATP ⇌ ADP + H+ + 4-Amino-5-phosphomethyl-2-methylpyrimidine  (cytosol)
   Genes: hpyr:K747_11200

2. Hydroxymethylpyrimidine Phosphokinase (rxn28109_c), EC 2.7.4.7
   4-Amino-5-phosphomethyl-2-methylpyrimidine + ATP ⇌ 4-Amino-2-methyl-5-diphosphomethylpyrimidine + ADP  (cytosol)
   Genes: hpyr:K747_11200

3. Tmp-Ppase (rxn29006_c), EC 2.5.1.3
   4-Methyl-5--2-phosphoethyl-thiazole + H+ + 4-Amino-2-methyl-5-diphosphomethylpyrimidine ⇌ Thiamine phosphate + PPi  (cytosol)
   Genes: hpyr:K747_12085

4. ATP:thiamin-phosphate phosphotransferase (rxn38718_c), EC 2.7.4.16
   ATP + Thiamine phosphate → ADP + TPP  (cytosol)
   Genes: vpr:Vpar_1042

5. Thiamine Pyrophosphokinase (rxn32226_c), EC 2.7.6.2
   Thiamin + ATP ⇌ TPP + AMP + H+  (cytosol)
   Genes: hpyr:K747_12780

6. Thiamin Diphosphate Phosphohydrolase (rxn31790_c), EC 3.6.1.15
   H2O + TPP ⇌ Phosphate + H+ + Thiamine phosphate  (cytosol)
   Genes: psuu:Psuf_007680

7. Rxnqt-4191.D (rxn33098_c), EC 3.1.3.-, 3.1.3.100, 3.1.3.2
   H2O + Thiamine phosphate → Phosphate + H+ + Thiamin  (cytosol)
   Genes: psuu:Psuf_007680

8. Hydroxyethylthiazole Kinase (rxn31983_c), EC 2.7.1.50
   4-Methyl-5--2-hydroxyethyl-thiazole + ATP ⇌ ADP + H+ + 4-Methyl-5--2-phosphoethyl-thiazole  (cytosol)
   Genes: hpyr:K747_11195

9. 1-Deoxy-D-Xylulose-5-Phosphate Synthase (rxn27845_c), EC 2.2.1.7
   Pyruvate + H+ + Glyceraldehyde3-phosphate → CO2 + 1-deoxy-D-xylulose5-phosphate  (cytosol)
   Genes: heq:HPF32_0955

10. Thiamin Hydrolase (rxn32104_c), EC 3.5.99.2
   Toxopyrimidine + 4-Methyl-5--2-hydroxyethyl-thiazole → H2O + Thiamin  (cytosol)
   Genes: hpyr:K747_04580

Genes: hpyr:K747_11200, hpyr:K747_12085, hpyr:K747_11195, heq:HPF32_0955, hpyr:K747_12780, vpr:Vpar_1042, psuu:Psuf_007680, hpyr:K747_04580